Published model iYO844: Methionine Metabolism
Organism: an organism that the file does not name
10 reactions and 9 genes.
The model file names no subsystems; reactions are grouped by the subsystem or pathway that their identifiers have in BiGG, VMH, KEGG or MetaCyc, so a group may be only a fragment of its pathway.

1. 1,2-dihydroxy-3-keto-5-methylthiopentene dioxygenase (2-keto-4-methylthiobutyrate) (DKMD2K)
   12d3k5m + o2 => 2kmb + for  (cytoplasm)
   Genes: BG13285

2. O-succinylhomoserine lyase (H2S) (SHSL2), EC 2.5.1.-, 2.5.1.48
   h2s + suchms => hcys-L + succ  (cytoplasm)
   Genes: BG13162

3. cystathionine b-synthase (CYSTS), EC 4.2.1.22
   hcys-L + ser-L => cysth-L + h2o  (cytoplasm)
   Genes: BG12290

4. cystathionine g-lyase (CYSTGL), EC 4.4.1.1
   cysth-L + h2o => 2obut + cys-L + nh4  (cytoplasm)
   Genes: BG12291

5. O-succinylhomoserine lyase (L-cysteine) (SHSL1), EC 2.5.1.48
   cys-L + suchms => cysth-L + h + succ  (cytoplasm)
   Genes: BG13162

6. cystathionine b-lyase (CYSTL), EC 4.4.1.8
   cysth-L + h2o => hcys-L + nh4 + pyr  (cytoplasm)
   Genes: BG13163

7. methionine synthase (METS), EC 2.1.1.13
   5mthf + hcys-L => h + met-L + thf  (cytoplasm)
   Genes: BG12616

8. methionine adenosyltransferase (METAT), EC 2.5.1.6
   atp + h2o + met-L => amet + pi + ppi  (cytoplasm)
   Genes: BG11840

9. cytosine 5-methyltransferase (CYTOM), EC 2.1.1.37
   amet + csn <=> 5mcsn + ahcys + h  (cytoplasm)
   Genes: BG12627

10. adenosylhomocysteine nucleosidase (AHCYSNS), EC 3.2.2.9
   ahcys + h2o => ade + rhcys  (cytoplasm)
   Genes: BG13800

Genes: BG13285, BG12290, BG12291, BG13163, BG11840, BG12616, BG13162, BG12627, BG13800